One subsystem of S25_minglc_871_04-11-2021 (andreas-wagner-uzh/community-assembly-2022), a genome-scale metabolic model of an organism or community that the file does not name: 3 reactions.
The model file names no subsystems; reactions are grouped by the subsystem or pathway that their identifiers have in BiGG, VMH, KEGG or MetaCyc, so a group may be only a fragment of its pathway.

1. rxn02882
   H2O + 2-Oxohept-3-enedioate → 4-Hydroxy-2-ketopimelate  (cytosol)

2. 4-hydroxy-2-oxo-heptandioate succinate semialdehyde-lyase
   4-Hydroxy-2-ketopimelate → Pyruvate + 4-Oxobutanoate  (cytosol)

3. rxn03347
   H2O + 2-Hydroxyhepta-2,4-dienedioate → 4-Hydroxy-2-ketopimelate  (cytosol)

Subsystem: 4-hydroxyphenylacetate degradation